Degradation of flavonoids - Pantoea sp. X85
KEGG pathway pane00946
Organism: Pantoea sp. X85 (Prokaryotes > Bacteria > Enterobacteria > Pantoea)
Genes are placed on KEGG's reference pathway by orthology. The organism may not use every step.
Only part of this genome's gene assignments is listed here.
Class: Metabolism > Biosynthesis of other secondary metabolites

Flavonoids are polyphenolic compounds with the C6-C3-C6 skeleton structure. Natural flavonoids, including their O-glycoside and C-glycoside forms, are synthesized as plant secondary metabolites and thus ubiquitously found in foods of plant origin. Because of the potential health benefits of dietary flavonoids, there has been much interest in characterizing the involvement of gut microbiome and identifying key metabolites and their interactions. For example, equol metabolized from soy products is known to have estrogenic activity.

## Reactions
Daidzin => Daidzein. Daidzin + H2O <=> Daidzein + beta-D-Glucose (R13051, EC 3.2.1.21). Catalysed by beta-glucosidase: bglX (P6287_06240).
Genistin => Genistein. Genistin + H2O <=> Genistein + beta-D-Glucose (R13052, EC 3.2.1.21). Catalysed by beta-glucosidase: bglX.
Isoquercitrin => Quercetin. Isoquercitrin + H2O <=> Quercetin + beta-D-Glucose (R13065, EC 3.2.1.21). Catalysed by beta-glucosidase: bglX.
Naringenin 7-O-beta-D-glucoside => Naringenin. Naringenin 7-O-beta-D-glucoside + H2O <=> Naringenin + beta-D-Glucose (R13081, EC 3.2.1.21). Catalysed by beta-glucosidase: bglX.
